De Novo Triacylglycerol Biosynthesis TG(20:0/18:1(9Z)/24:1(15Z)) (PW135261)

Organism: Mus musculus
Category: Metabolic
Propagated by homology from PW019975

Description
A triglyceride (TG, triacylglycerol, TAG, or triacylglyceride) is an ester derived from glycerol and three fatty acids. Triglycerides are the main constituents of body fat in humans and other animals, as well as vegetable fat. They are also present in the blood to enable the bidirectional transference of adipose fat and blood glucose from the liver, and are a major component of human skin oils. (Wikipedia) De novo biosynthesis of triglycerides is also known as the phosphatidic acid pathway, and it is mainly associated with the liver and adipose tissue. All membrane-localized enzymes are coloured dark green in the image. First, dihydroxyacetone phosphate (or glycerone phosphate) from glycolysis is used by the cytosolic enzyme glycerol-3-phosphate dehydrogenase [NAD(+)] to synthesize sn-glycerol 3-phosphate. Second, the mitochondrial outer membrane enzyme glycerol-3-phosphate acyltransferase esterifies an acyl-group to the sn-1 position of sn-glycerol 3-phosphate to form 1-acyl-sn-glycerol 3-phosphate (lysophosphatidic acid or LPA). The next three steps are localized to the endoplasmic reticulum membrane. The enzyme 1-acyl-sn-glycerol-3-phosphate acyltransferase converts LPA into phosphatidic acid (1,2-diacyl-sn-glycerol 3-phosphate) by esterifying an acyl-group to the sn-2 position of the glycerol backbone. Next, magnesium-dependent phosphatidate phosphatase catalyzes the conversion of phosphatidic acid into diacylglycerol. Last, the enzyme diacylglycerol O-acyltransferase synthesizes triacylglycerol from diacylglycerol and a fatty acyl-CoA.

Reactions among these elements
1. Dihydroxyacetone phosphate + NADH => Glycerol 3-phosphate + NAD; enzyme: Glycerol-3-phosphate dehydrogenase [NAD(+)], cytoplasmic (Gpd1)
2. Eicosanoyl-CoA + Glycerol 3-phosphate => Coenzyme A + LysoPA(20:0/0:0); enzyme: Glycerol-3-phosphate acyltransferase (Gpam)
3. LysoPA(20:0/0:0) + Oleoyl-CoA => Coenzyme A + PA(20:0/18:1(9Z)); enzyme: 1-Acyl-sn-glycerol-3-phosphate acyltransferase
4. PA(20:0/18:1(9Z)) + Water => DG(20:0/18:1(9Z)/0:0) + Phosphate; enzyme: Phosphatidate phosphatase
5. DG(20:0/18:1(9Z)/0:0) + Nervonoyl-CoA => TG(20:0/18:1(9Z)/24:1(15Z)) + Coenzyme A; enzyme: Diacylglycerol O-acyltransferase

Proteins
Glycerol-3-phosphate dehydrogenase [NAD(+)], cytoplasmic (Gpd1, P13707)

Metabolites
Coenzyme A; DG(20:0/18:1(9Z)/0:0); Dihydroxyacetone phosphate; Eicosanoyl-CoA; Glycerol 3-phosphate; Hydrogen Ion; LysoPA(20:0/0:0); NAD; NADH; Nervonoyl-CoA; Oleoyl-CoA; PA(20:0/18:1(9Z)); Phosphate; TG(20:0/18:1(9Z)/24:1(15Z)); Water